A KEGG organism pathway
Organism: Wolbachia endosymbiont of Ceratosolen solmsi (Prokaryotes > Bacteria > Alphaproteobacteria > Wolbachia)
Projected from a reference pathway through KEGG orthologs, so not all of it need apply to this organism.
Only part of this genome's gene assignments is listed here.

Reactions
- (2S,4S)-4-Hydroxy-2,3,4,5-tetrahydrodipicolinate => 2,3,4,5-Tetrahydrodipicolinate. 2,3,4,5-Tetrahydrodipicolinate + NAD+ + H2O <=> (2S,4S)-4-Hydroxy-2,3,4,5-tetrahydrodipicolinate + NADH + H+ (R04198, EC 1.17.1.8). Catalysed by 4-hydroxy-tetrahydrodipicolinate reductase: HUB95_04015.
- (2S,4S)-4-Hydroxy-2,3,4,5-tetrahydrodipicolinate => 2,3,4,5-Tetrahydrodipicolinate. 2,3,4,5-Tetrahydrodipicolinate + NADP+ + H2O <=> (2S,4S)-4-Hydroxy-2,3,4,5-tetrahydrodipicolinate + NADPH + H+ (R04199, EC 1.17.1.8). Catalysed by 4-hydroxy-tetrahydrodipicolinate reductase: HUB95_04015.

Name of this pathway: Monobactam biosynthesis - Wolbachia endosymbiont of Ceratosolen solmsi
KEGG pathway weno00261
Class: Metabolism > Biosynthesis of other secondary metabolites

Monobactams are beta-lactam antibiotics containing a monocyclic beta-lactam nucleus, which is structurally different from penicillin and cephalosporin core structures with another fused ring. This diagram shows biosynthesis of nocardicin A, a naturally occurring monobactam, via the pentapeptide formed by condensation of L-4-hydroxyphenylglycine (L-pHPG), L-arginine and L-serine. Other naturally occurring monobactams are also shown but the biosynthetic pathway is not yet fully characterized. Sulfazecin and other 3-aminomonobactamic acid derivatives are derived from serine or threonine, and tabtoxinine-beta-lactam is a phytotoxin. Aztreonam, a synthetic monobactam originally isolated as SQ 26,180 from Chromobacterium violaceum, is the first clinically used monobactam.
